PlantCoreMetabolism v2.0.0 (cropsinsilico/tissue-specific-FBA-models): GDP-glucosebiosynthesis
Organism: an organism or community that the file does not name
5 reactions.

1. PHOSPHOGLUCMUT-RXN:|Phosphoglucomutase| (PHOSPHOGLUCMUT_RXN_p), EC 5.4.2.2
   GLC-1-P ⇌ GLC-6-P  (plastid)

2. PHOSPHOGLUCMUT-RXN:|Phosphoglucomutase| (PHOSPHOGLUCMUT_RXN_c), EC 5.4.2.2
   GLC-1-P ⇌ GLC-6-P  (cytoplasm)

3. 2.7.7.34-RXN:Glucose-1-phosphate guanylyltransferase (2.7.7.34_RXN_c)
   0.65 GTP + H+ + GLC-1-P + 0.35 aGTP → 0.35 aPPI + GDP-D-GLUCOSE + 0.65 PPi  (cytoplasm)

4. GLUCOKIN-RXN:Glucokinase (GLUCOKIN_RXN_c), EC 2.7.1.2
   beta-D-Glucose + 0.35 aATP + 0.65 ATP → 0.5 ADP + 0.85 H+ + 0.5 aADP + GLC-6-P  (cytoplasm)

5. GLUCOKIN-RXN:Glucokinase (GLUCOKIN_RXN_p), EC 2.7.1.2
   0.1 aATP + 0.9 ATP + beta-D-Glucose → GLC-6-P + 0.2 aADP + 0.8 ADP + 0.9 H+  (plastid)